# Pyruvate metabolism - Mycoplasmopsis synoviae ATCC 25204
KEGG pathway mso00620
Organism: Mycoplasmopsis synoviae ATCC 25204 (Prokaryotes > Bacteria > Mycoplasmatota > Mycoplasmopsis)
Genes are placed on KEGG's reference pathway by orthology. The organism may not use every step.
Only part of this genome's gene assignments is listed here.
Class: Metabolism > Carbohydrate metabolism

## Pyruvate oxidation, pyruvate => acetyl-CoA (module M00307, complete in this genome)
Step 1: Pyruvate + Thiamin diphosphate => 2-(alpha-Hydroxyethyl)thiamine diphosphate. Pyruvate + Thiamin diphosphate <=> 2-(alpha-Hydroxyethyl)thiamine diphosphate + CO2 (R00014, EC 1.2.4.1). Catalysed by pyruvate dehydrogenase E1 component subunit alpha: VY93_01480; pyruvate dehydrogenase E1 component subunit beta: VY93_01485.
Step 2: 2-(alpha-Hydroxyethyl)thiamine diphosphate + Enzyme N6-(lipoyl)lysine <=> [Dihydrolipoyllysine-residue acetyltransferase] S-acetyldihydrolipoyllysine + Thiamin diphosphate (R03270, EC 1.2.4.1). Catalysed by pyruvate dehydrogenase E1 component subunit alpha: VY93_01480; pyruvate dehydrogenase E1 component subunit beta: VY93_01485.
Step 3: [Dihydrolipoyllysine-residue acetyltransferase] S-acetyldihydrolipoyllysine <=> Acetyl-CoA + Enzyme N6-(dihydrolipoyl)lysine. Acetyl-CoA + Enzyme N6-(dihydrolipoyl)lysine <=> CoA + [Dihydrolipoyllysine-residue acetyltransferase] S-acetyldihydrolipoyllysine (R02569, EC 2.3.1.12). Catalysed by pyruvate dehydrogenase E2 component (dihydrolipoyllysine-residue acetyltransferase): VY93_01490.
  Alternative to steps 1-3: Pyruvate => Acetyl-CoA. Pyruvate + CoA + NAD+ <=> Acetyl-CoA + CO2 + NADH + H+ (R00209, EC 1.2.1.104). Catalysed by pyruvate dehydrogenase E1 component subunit alpha: VY93_01480; pyruvate dehydrogenase E1 component subunit beta: VY93_01485; dihydrolipoyl dehydrogenase: VY93_01495; pyruvate dehydrogenase E2 component (dihydrolipoyllysine-residue acetyltransferase): VY93_01490.
Step 4: Enzyme N6-(dihydrolipoyl)lysine <=> Enzyme N6-(lipoyl)lysine. Enzyme N6-(dihydrolipoyl)lysine + NAD+ <=> Enzyme N6-(lipoyl)lysine + NADH + H+ (R07618, EC 1.8.1.4). Catalysed by dihydrolipoyl dehydrogenase: VY93_01495.

## Phosphate acetyltransferase-acetate kinase pathway, acetyl-CoA => acetate (module M00579, complete in this genome)
Step 1: Acetyl-CoA <=> Acetyl phosphate. Acetyl-CoA + Orthophosphate <=> CoA + Acetyl phosphate (R00230, EC 2.3.1.8). Catalysed by phosphate acetyltransferase: VY93_03555.
Step 2: Acetyl phosphate <=> Acetate. ATP + Acetate <=> ADP + Acetyl phosphate (R00315, EC 2.7.2.1). Catalysed by acetate kinase: VY93_03550.

## Further reactions
  Phosphoenolpyruvate => Pyruvate. ATP + Pyruvate <=> ADP + Phosphoenolpyruvate (R00200, EC 2.7.1.40). Catalysed by pyruvate kinase: VY93_03530.
  Phosphoenolpyruvate => Pyruvate. Nucleoside triphosphate + Pyruvate <=> NDP + Phosphoenolpyruvate (R02320, EC 2.7.1.40). Catalysed by pyruvate kinase: VY93_03530.
  (S)-Lactate <=> Pyruvate. (S)-Lactate + NAD+ <=> Pyruvate + NADH + H+ (R00703, EC 1.1.1.27). Catalysed by L-lactate dehydrogenase: VY93_02500.
  Acetaldehyde <=> Acetate. Acetaldehyde + NAD+ + H2O <=> Acetate + NADH + H+ (R00710, EC 1.2.1.3). Catalysed by aldehyde dehydrogenase (NAD+): VY93_00425.

## Modules complete in this genome
  Phosphate acetyltransferase-acetate kinase pathway, acetyl-CoA => acetate (M00579)
  Pyruvate oxidation, pyruvate => acetyl-CoA (M00307)
